Pyrimidine metabolism in an organism or community that the file does not name
Subsystem of GCF_019125695.1 (pascalaldo/bigg_models_data), a genome-scale metabolic model of an organism or community that the file does not name. It holds 19 reactions and 7 genes.
The model file names no subsystems; reactions are grouped by the subsystem or pathway that their identifiers have in BiGG, VMH, KEGG or MetaCyc, so a group may be only a fragment of its pathway.

- DATP + Uridine → DADP + H+ + UMP in the cytosol. DATP:uridine 5'-phosphotransferase (EC 2.7.1.48), encoded by CLOINNGCF_019125695_15825.
- DCMP + H2O + H+ → DUMP + Ammonium in the cytosol. DCMP deaminase (EC 3.5.4.12), encoded by CLOINNGCF_019125695_05995 or CLOINNGCF_019125695_14265.
- DGTP + Uridine → DGDP + H+ + UMP in the cytosol. DGTP:uridine 5'-phosphotransferase (EC 2.7.1.48), encoded by CLOINNGCF_019125695_15825.
- DTTP + Uridine → DTDP + H+ + UMP in the cytosol. DTTP:uridine 5'-phosphotransferase (EC 2.7.1.48), encoded by CLOINNGCF_019125695_15825.
- Cytosine + Alpha-D-Ribose 1-phosphate ⇌ Cytidine + Phosphate in the cytosol. Pyrimidine-nucleoside phosphorylase (cytosine) (EC 2.4.2.2), encoded by CLOINNGCF_019125695_16890.
- Cytidine + DATP → CMP + DADP + H+ in the cytosol. DATP:cytidine 5'-phosphotransferase (EC 2.7.1.48), encoded by CLOINNGCF_019125695_15825.
- Cytidine + DCTP → CMP + DCDP + H+ in the cytosol. DCTP:cytidine 5'-phosphotransferase (EC 2.7.1.48), encoded by CLOINNGCF_019125695_15825.
- Cytidine + DGTP → CMP + DGDP + H+ in the cytosol. DGTP:cytidine 5'-phosphotransferase (EC 2.7.1.48), encoded by CLOINNGCF_019125695_15825.
- Cytidine + DTTP → CMP + DTDP + H+ in the cytosol. DTTP:cytidine 5'-phosphotransferase (EC 2.7.1.48), encoded by CLOINNGCF_019125695_15825.
- Cytidine + DUTP ⇌ CMP + DUDP + H+ in the cytosol. DUTP:cytidine 5'-phosphotransferase (EC 2.7.1.48), encoded by CLOINNGCF_019125695_15825.
- Cytidine + ITP → CMP + H+ + IDP in the cytosol. ITP:cytidine 5'-phosphotransferase (EC 2.7.1.48), encoded by CLOINNGCF_019125695_15825 or CLOINNGCF_019125695_17735.
- H+ + IDP + Phosphoenolpyruvate → ITP + Pyruvate in the cytosol. Pyruvate kinase(5) (EC 2.7.1.40), encoded by CLOINNGCF_019125695_04805.
- ITP + Uridine → H+ + IDP + UMP in the cytosol. Uridine kinase (ITP:Uridine) (EC 2.7.1.48), encoded by CLOINNGCF_019125695_15825 or CLOINNGCF_019125695_17735.
- Cytidine + UTP → CMP + H+ + UDP in the cytosol. UTP:cytidine 5'-phosphotransferase (EC 2.7.1.48), encoded by CLOINNGCF_019125695_15825.
- CTP + Reduced FMN → DCTP + FMN C17H19N4O9P + H2O in the cytosol. RNTR3_2, encoded by CLOINNGCF_019125695_12970.
- DCTP + Uridine → DCDP + H+ + UMP in the cytosol. DCTP:uridine 5'-phosphotransferase (EC 2.7.1.48), encoded by CLOINNGCF_019125695_15825.
- Reduced FMN + UTP → DUTP + FMN C17H19N4O9P + H2O in the cytosol. RNTR4_2, encoded by CLOINNGCF_019125695_12970.
- DUTP + Uridine → DUDP + H+ + UMP in the cytosol. DUTP:uridine 5'-phosphotransferase (EC 2.7.1.48), encoded by CLOINNGCF_019125695_15825.
- Uridine + UTP → H+ + UDP + UMP in the cytosol. UTP:uridine 5'-phosphotransferase (EC 2.7.1.48), encoded by CLOINNGCF_019125695_15825.

Genes: CLOINNGCF_019125695_15825, CLOINNGCF_019125695_05995, CLOINNGCF_019125695_14265, CLOINNGCF_019125695_17735, CLOINNGCF_019125695_04805, CLOINNGCF_019125695_16890, CLOINNGCF_019125695_12970